Cardiolipin Biosynthesis CL(10:0/16:0/i-17:0/i-20:0) (SMP0178320)

Organism: Homo sapiens
Category: Metabolite Pathway / Metabolic

Summary:
Cardiolipin (CL) is an important component of the inner mitochondrial membrane where it constitutes about 20% of the total lipid composition. It is essential for the optimal function of numerous enzymes that are involved in mitochondrial energy metabolism (Wikipedia). Cardiolipin biosynthesis occurs mainly in the mitochondria, but there also exists an alternative synthesis route for CDP-diacylglycerol that takes place in the endoplasmic reticulum. This second route may supplement this pathway. All membrane-localized enzymes are coloured dark green in the image. First, dihydroxyacetone phosphate (or glycerone phosphate) from glycolysis is used by the cytosolic enzyme glycerol-3-phosphate dehydrogenase [NAD(+)] to synthesize sn-glycerol 3-phosphate. Second, the mitochondrial outer membrane enzyme glycerol-3-phosphate acyltransferase esterifies an acyl-group to the sn-1 position of sn-glycerol 3-phosphate to form 1-acyl-sn-glycerol 3-phosphate (lysophosphatidic acid or LPA). Third, the enzyme 1-acyl-sn-glycerol-3-phosphate acyltransferase converts LPA into phosphatidic acid (PA or 1,2-diacyl-sn-glycerol 3-phosphate) by esterifying an acyl-group to the sn-2 position of the glycerol backbone. PA is then transferred to the inner mitochondrial membrane to continue cardiolipin synthesis. Fourth, magnesium-dependent phosphatidate cytidylyltransferase catalyzes the conversion of PA into CDP-diacylglycerol. Fifth, CDP-diacylglycerol--glycerol-3-phosphate 3-phosphatidyltransferase synthesizes phosphatidylglycerophosphate (PGP). Sixth, phosphatidylglycerophosphatase and protein-tyrosine phosphatase dephosphorylates PGP to form phosphatidylglycerol (PG). Last, cardiolipin synthase catalyzes the synthesis of cardiolipin by transferring a phosphatidyl group from a second CDP-diacylglycerol to PG. It requires a divalent metal cation cofactor.

Reactions among these elements:
1. Dihydroxyacetone phosphate + NADH => Glycerol 3-phosphate + NAD; enzyme: Glycerol-3-phosphate dehydrogenase [NAD(+)], cytoplasmic (GPD1)
2. Decanoyl-CoA + Glycerol 3-phosphate => Coenzyme A + LysoPA(10:0/0:0); enzyme: Glycerol-3-phosphate acyltransferase (GPAM), glycerol-3-phosphate acyltransferase

Proteins:
Glycerol-3-phosphate dehydrogenase [NAD(+)], cytoplasmic (GPD1, P21695); 1-Acyl-sn-glycerol-3-phosphate acyltransferase epsilon (AGPAT5, Q9NUQ2); Phosphatidate cytidylyltransferase 2 (CDS2, O95674); CDP-diacylglycerol--glycerol-3-phosphate 3-phosphatidyltransferase, mitochondrial (PGS1, Q32NB8); Phosphatidylglycerophosphatase and protein-tyrosine phosphatase 1 (PTPMT1, Q8WUK0); Cardiolipin synthase (CRLS1, Q9UJA2); Glycerol-3-phosphate acyltransferase

Genes in the diagram:
GPAM

Metabolites:
CDP-DG(10:0/16:0); CDP-DG(i-17:0/i-20:0); Coenzyme A; Cytidine monophosphate; Cytidine triphosphate; Decanoyl-CoA; Dihydroxyacetone phosphate; Glycerol 3-phosphate; Hydrogen Ion; LysoPA(10:0/0:0); NAD; NADH; PA(10:0/16:0); PG(16:0/16:0); PGP(10:0/16:0); Phosphate; Pyrophosphate; Water

References:
PMID 16678169, PMID 21173190, PMID 22409430, PMID 18238778, PMID 24549054, PMID 7772607, PMID 14702039, PMID 17974005